IJN1463EXP_duplicated (brsynth/damn_library): Gluconeogenesis
Organism: Pseudomonas putida KT2440
3 reactions and 2 genes.
The model file names no subsystems; reactions are grouped by the subsystem or pathway that their identifiers have in BiGG, VMH, KEGG or MetaCyc, so a group may be only a fragment of its pathway.

1. Pyruvate dehydrogenase (lipoamide), EC 1.2.4.1
   H+ + Lipoamide + Pyruvate => S-Acetyldihydrolipoamide + CO2  (cytosol)
   Genes: aceE [PP_0339]

2. Pyruvate dehydrogenase (dihydrolipoamide) reversible, EC 2.3.1.168, 2.3.1.12
   S-Acetyldihydrolipoamide + Coenzyme A => Acetyl-CoA + Dihydrolipoamide  (cytosol)
   Genes: aceF [PP_0338]

3. Pyruvate dehydrogenase (dihydrolipoamide) reversible, EC 2.3.1.12, 2.3.1.168
   Acetyl-CoA + Dihydrolipoamide => S-Acetyldihydrolipoamide + Coenzyme A  (cytosol)

Genes: aceE, aceF